A KEGG organism pathway
Organism: Rhodococcus sp. BH4 (Prokaryotes > Bacteria > Actinomycetota > Rhodococcus)
Derived from the reference map by orthology, which does not show that the pathway is active here.
Only part of this genome's gene assignments is listed here.

## Reactions
- Benzyl alcohol => Benzaldehyde. Benzyl alcohol + NAD+ <=> Benzaldehyde + NADH + H+ (R01763, EC 1.1.1.90). Catalysed by aryl-alcohol dehydrogenase: A0W34_23110.
- 4-Methylcatechol => 3-Methyl-cis,cis-hexadienedioate. 4-Methylcatechol + Oxygen <=> 3-Methyl-cis,cis-hexadienedioate (R05299, EC 1.13.11.1). Catalysed by catechol 1,2-dioxygenase: A0W34_26005.
- 3-Methyl-cis,cis-hexadienedioate => 4-Methylmuconolactone. 4-Methylmuconolactone <=> 3-Methyl-cis,cis-hexadienedioate (R05300, EC 5.5.1.1). Catalysed by muconate cycloisomerase: A0W34_26000.
- 3-Methyl-cis,cis-hexadienedioate <=> 3-Methylmuconolactone (R09229, EC 5.5.1.1). Catalysed by muconate cycloisomerase: A0W34_26000.
- 2-Chloro-5-methylmaleylacetate => 5-Methylmaleylacetate. 2-Chloro-5-methylmaleylacetate + NADH + H+ <=> 5-Methylmaleylacetate + NAD+ + Hydrochloric acid (R09223, EC 1.3.1.32). Catalysed by maleylacetate reductase: A0W34_04170.
- 5-Methylmaleylacetate => 2-Methyl-3-oxoadipate. 5-Methylmaleylacetate + NADH + H+ <=> 2-Methyl-3-oxoadipate + NAD+ (R09224, EC 1.3.1.32). Catalysed by maleylacetate reductase: A0W34_04170.

Name of this pathway: Toluene degradation - Rhodococcus sp. BH4
KEGG pathway rhbh00623
Class: Metabolism > Xenobiotics biodegradation and metabolism
